A KEGG organism pathway
Organism: Candidatus Kinetoplastidibacterium blastocrithidiae TCC012E (Prokaryotes > Bacteria > Betaproteobacteria > Kinetoplastidibacterium)
Derived from the reference map by orthology, which does not show that the pathway is active here.

## Genes
  BCUE_0786: polyribonucleotide nucleotidyltransferase [K00962; EC 2.7.7.8]
  BCUE_0826: crossover junction endodeoxyribonuclease RuvC [K01159; EC 3.1.21.10]
  BCUE_0619: replicative DNA helicase [K02314; EC 5.6.2.3]
  BCUE_0633: DNA primase dnaG [K02316; EC 2.7.7.101]
  BCUE_0662: DNA polymerase I [K02335; EC 2.7.7.7]
  BCUE_0427: DNA polymerase III subunit alpha [K02337; EC 2.7.7.7]
  BCUE_0208: DNA polymerase III subunit beta [K02338; EC 2.7.7.7]
  BCUE_0717: DNA polymerase III subunit chi [K02339; EC 2.7.7.7]
  BCUE_0403: DNA polymerase III subunit delta [K02340; EC 2.7.7.7]
  BCUE_0580: DNA polymerase III subunit delta' [K02341; EC 2.7.7.7]
  BCUE_0014: DNA polymerase III subunit epsilon [K02342; EC 2.7.7.7]
  BCUE_0363: DNA polymerase III subunit gamma/tau [K02343; EC 2.7.7.7]
  BCUE_0623: primosomal replication protein N priB [K02686]
  BCUE_0140: single-strand DNA-binding protein Ssb [K03111]
  BCUE_0212: DNA topoisomerase III [K03169; EC 5.6.2.1]
  BCUE_0827: holliday junction DNA helicase RuvA [K03550]
  BCUE_0828: holliday junction DNA helicase RuvB [K03551; EC 5.6.2.4]
  BCUE_0439: recombination protein RecA [K03553]
  BCUE_0441: regulatory protein [K03565]
  BCUE_0719: DNA repair protein RecO [K03584]
  BCUE_0808: DNA repair protein RecN [K03631]
  BCUE_0593: ATP-dependent DNA helicase RecG [K03655; EC 5.6.2.4]
  BCUE_0469: ATP-dependent DNA helicase uvrD [K03657; EC 5.6.2.4]
  BCUE_0277: primosomal protein N' (replication factor Y) priA [K04066; EC 5.6.2.4]
  BCUE_0365: recombination protein RecR [K06187]
  BCUE_0541: single-stranded-DNA-specific exonuclease RecJ [K07462; EC 3.1.-.-]

Name of this pathway: Homologous recombination - Candidatus Kinetoplastidibacterium blastocrithidiae TCC012E
KEGG pathway kbt03440
Class: Genetic Information Processing > Replication and repair
